Pathway: Valine, leucine and isoleucine biosynthesis - Citrobacter sp. FDAARGOS_156
KEGG pathway cif00290
Organism: Citrobacter sp. FDAARGOS_156 (Prokaryotes > Bacteria > Enterobacteria > Citrobacter)
Projected from a reference pathway through KEGG orthologs, so not all of it need apply to this organism.
Class: Metabolism > Amino acid metabolism

Valine/isoleucine biosynthesis, pyruvate => valine / 2-oxobutanoate => isoleucine (module M00019, complete in this genome)
1. Pyruvate => (S)-2-Acetolactate. (S)-2-Acetolactate + CO2 <=> 2 Pyruvate (R00226, EC 2.2.1.6). Catalysed by acetolactate synthase I/II/III large subunit: AL515_01150, AL515_01525, AL515_05190; acetolactate synthase I/III small subunit: ilvN (AL515_01145), AL515_05195; acetolactate synthase II small subunit: AL515_01530.
2. (S)-2-Acetolactate <=> 3-Hydroxy-3-methyl-2-oxobutanoic acid (R05071, EC 1.1.1.86). Catalysed by ketol-acid reductoisomerase: AL515_01555.
3. 3-Hydroxy-3-methyl-2-oxobutanoic acid <=> (R)-2,3-Dihydroxy-3-methylbutanoate. (R)-2,3-Dihydroxy-3-methylbutanoate + NADP+ <=> 3-Hydroxy-3-methyl-2-oxobutanoic acid + NADPH + H+ (R04440, EC 1.1.1.86). Catalysed by ketol-acid reductoisomerase: AL515_01555.
- Alternative to steps 2-3: (S)-2-Acetolactate => (R)-2,3-Dihydroxy-3-methylbutanoate. (R)-2,3-Dihydroxy-3-methylbutanoate + NADP+ <=> (S)-2-Acetolactate + NADPH + H+ (R04439, EC 1.1.1.86). Catalysed by ketol-acid reductoisomerase: AL515_01555.
4. (R)-2,3-Dihydroxy-3-methylbutanoate => 3-Methyl-2-oxobutanoic acid. (R)-2,3-Dihydroxy-3-methylbutanoate <=> 3-Methyl-2-oxobutanoic acid + H2O (R04441, EC 4.2.1.9). Catalysed by dihydroxy-acid dehydratase: AL515_01540.
5. 3-Methyl-2-oxobutanoic acid => L-Valine. L-Valine + 2-Oxoglutarate <=> 3-Methyl-2-oxobutanoic acid + L-Glutamate (R01214, EC 2.6.1.42). Catalysed by branched-chain amino acid aminotransferase: AL515_01535.
6. New starting compound: 2-Oxobutanoate => (S)-2-Aceto-2-hydroxybutanoate. Pyruvate + 2-Oxobutanoate <=> (S)-2-Aceto-2-hydroxybutanoate + CO2 (R08648, EC 2.2.1.6). Catalysed by acetolactate synthase I/II/III large subunit: AL515_01150, AL515_01525, AL515_05190; acetolactate synthase I/III small subunit: ilvN, AL515_05195; acetolactate synthase II small subunit: AL515_01530.
7. (S)-2-Aceto-2-hydroxybutanoate <=> (R)-3-Hydroxy-3-methyl-2-oxopentanoate (R05069, EC 1.1.1.86). Catalysed by ketol-acid reductoisomerase: AL515_01555.
8. (R)-3-Hydroxy-3-methyl-2-oxopentanoate <=> (R)-2,3-Dihydroxy-3-methylpentanoate. (R)-2,3-Dihydroxy-3-methylpentanoate + NADP+ <=> (R)-3-Hydroxy-3-methyl-2-oxopentanoate + NADPH + H+ (R05068, EC 1.1.1.86). Catalysed by ketol-acid reductoisomerase: AL515_01555.
9. (R)-2,3-Dihydroxy-3-methylpentanoate => (S)-3-Methyl-2-oxopentanoic acid. (R)-2,3-Dihydroxy-3-methylpentanoate <=> (S)-3-Methyl-2-oxopentanoic acid + H2O (R05070, EC 4.2.1.9). Catalysed by dihydroxy-acid dehydratase: AL515_01540.
10. (S)-3-Methyl-2-oxopentanoic acid => L-Isoleucine. L-Isoleucine + 2-Oxoglutarate <=> (S)-3-Methyl-2-oxopentanoic acid + L-Glutamate (R02199, EC 2.6.1.42). Catalysed by branched-chain amino acid aminotransferase: AL515_01535.

Leucine biosynthesis, 2-oxoisovalerate => 2-oxoisocaproate (module M00432, complete in this genome)
1. 3-Methyl-2-oxobutanoic acid + Acetyl-CoA => alpha-Isopropylmalate. alpha-Isopropylmalate + CoA <=> Acetyl-CoA + 3-Methyl-2-oxobutanoic acid + H2O (R01213, EC 2.3.3.13). Catalysed by 2-isopropylmalate synthase: AL515_05180.
2. alpha-Isopropylmalate <=> (2R,3S)-3-Isopropylmalate. alpha-Isopropylmalate <=> 2-Isopropylmaleate + H2O (R03968, EC 4.2.1.33). Catalysed by 3-isopropylmalate/(R)-2-methylmalate dehydratase large subunit: leuC (AL515_05170), leuC (AL515_20215); 3-isopropylmalate/(R)-2-methylmalate dehydratase small subunit: leuD (AL515_05165), leuD (AL515_20210). Then: (2R,3S)-3-Isopropylmalate <=> 2-Isopropylmaleate + H2O (R04001, EC 4.2.1.33). Catalysed by 3-isopropylmalate/(R)-2-methylmalate dehydratase large subunit: leuC; 3-isopropylmalate/(R)-2-methylmalate dehydratase small subunit: leuD.
3. (2R,3S)-3-Isopropylmalate => 4-Methyl-2-oxopentanoate. (2R,3S)-3-Isopropylmalate + NAD+ <=> (2S)-2-Isopropyl-3-oxosuccinate + NADH + H+ (R04426, EC 1.1.1.85). Catalysed by 3-isopropylmalate dehydrogenase: leuB (AL515_05175). Then: 4-Methyl-2-oxopentanoate + CO2 <=> (2S)-2-Isopropyl-3-oxosuccinate (R01652). Non-enzymatic.

Isoleucine biosynthesis, pyruvate => 2-oxobutanoate (module M00535, partly present)
1. Pyruvate => (R)-2-Methylmalate. Reaction R07399. No gene is listed for this step.
2. (R)-2-Methylmalate => 2-Methylmaleate. (R)-2-Methylmalate <=> 2-Methylmaleate + H2O (R03896, EC 4.2.1.35). Catalysed by 3-isopropylmalate/(R)-2-methylmalate dehydratase large subunit: leuC; 3-isopropylmalate/(R)-2-methylmalate dehydratase small subunit: leuD.
3. 2-Methylmaleate => D-erythro-3-Methylmalate. 2-Methylmaleate + H2O <=> D-erythro-3-Methylmalate (R03898, EC 4.2.1.35). Catalysed by 3-isopropylmalate/(R)-2-methylmalate dehydratase large subunit: leuC; 3-isopropylmalate/(R)-2-methylmalate dehydratase small subunit: leuD.
4. D-erythro-3-Methylmalate => 2-Oxobutanoate. 2-Oxobutanoate + CO2 + NADH + H+ <=> D-erythro-3-Methylmalate + NAD+ (R00994, EC 1.1.1.85). Catalysed by 3-isopropylmalate dehydrogenase: leuB.

Further reactions
- L-Threonine => 2-Oxobutanoate. L-Threonine <=> 2-Oxobutanoate + Ammonia (R00996, EC 4.3.1.19). Catalysed by threonine dehydratase: ilvA (AL515_01545), AL515_20465.
- 3-Methyl-2-oxobutanoic acid <=> L-Valine. L-Valine + Pyruvate <=> 3-Methyl-2-oxobutanoic acid + L-Alanine (R01215, EC 2.6.1.66). Catalysed by valine--pyruvate aminotransferase: AL515_00405; alanine-synthesizing transaminase: AL515_15895.
- L-Leucine <=> 4-Methyl-2-oxopentanoate. L-Leucine + 2-Oxoglutarate <=> 4-Methyl-2-oxopentanoate + L-Glutamate (R01090, EC 2.6.1.42). Catalysed by branched-chain amino acid aminotransferase: AL515_01535.

Compounds on the reference map, across all species
Pyruvate; Acetyl-CoA; 2-Oxobutanoate; L-Leucine; 3-Methyl-2-oxobutanoic acid; L-Valine; L-Threonine; 4-Methyl-2-oxopentanoate; L-Isoleucine; (S)-3-Methyl-2-oxopentanoic acid; 2-Methylmaleate; alpha-Isopropylmalate; (R)-2-Methylmalate; 2-Isopropylmaleate; 3-Hydroxy-3-methyl-2-oxobutanoic acid; (2S)-2-Isopropyl-3-oxosuccinate; (R)-2,3-Dihydroxy-3-methylbutanoate; (2R,3S)-3-Isopropylmalate; (S)-2-Aceto-2-hydroxybutanoate; (R)-2,3-Dihydroxy-3-methylpentanoate; (S)-2-Acetolactate; D-erythro-3-Methylmalate; (R)-3-Hydroxy-3-methyl-2-oxopentanoate

Modules complete in this genome
- Valine/isoleucine biosynthesis, pyruvate => valine / 2-oxobutanoate => isoleucine (M00019)
- Isoleucine biosynthesis, threonine => 2-oxobutanoate => isoleucine (M00570)
- Leucine biosynthesis, 2-oxoisovalerate => 2-oxoisocaproate (M00432)

Related pathways
- Glycine, serine and threonine metabolism; Valine, leucine and isoleucine degradation; Pyruvate metabolism
